Metabolic pathways - Pseudomonas sp. TCU-HL1 (part 3 of 10)
KEGG pathway pset01100
Organism: Pseudomonas sp. TCU-HL1 (Prokaryotes > Bacteria > other Gammaproteobacteria > Pseudomonas)
Derived from the reference map by orthology, which does not show that the pathway is active here.

Leucine degradation, leucine => acetoacetate + acetyl-CoA (module M00036, complete in this genome)
Step 6: 3-Methylcrotonyl-CoA <=> 3-Methylglutaconyl-CoA. ATP + 3-Methylcrotonyl-CoA + HCO3- <=> ADP + Orthophosphate + 3-Methylglutaconyl-CoA (R04138, EC 6.4.1.4). Catalysed by 3-methylcrotonyl-CoA carboxylase alpha subunit: THL1_3226, THL1_5568; 3-methylcrotonyl-CoA carboxylase beta subunit: THL1_3224, THL1_5570.
Step 7: 3-Methylglutaconyl-CoA <=> (S)-3-Hydroxy-3-methylglutaryl-CoA. (S)-3-Hydroxy-3-methylglutaryl-CoA <=> 3-Methylglutaconyl-CoA + H2O (R02085, EC 4.2.1.18). Catalysed by methylglutaconyl-CoA hydratase: THL1_3225, THL1_5569.
Step 8: (S)-3-Hydroxy-3-methylglutaryl-CoA <=> Acetoacetate. (S)-3-Hydroxy-3-methylglutaryl-CoA <=> Acetyl-CoA + Acetoacetate (R01360, EC 4.1.3.4). Catalysed by hydroxymethylglutaryl-CoA lyase: THL1_3227, THL1_5567.

Ubiquinone biosynthesis, prokaryotes, chorismate (+ polyprenyl-PP) => ubiquinol (module M00117, complete in this genome)
Step 1: Chorismate <=> 4-Hydroxybenzoate. 4-Hydroxybenzoate + Pyruvate <=> Chorismate (R01302, EC 4.1.3.40). Catalysed by chorismate lyase: THL1_5644.
Step 2: 4-Hydroxybenzoate + all-trans-Polyprenyl diphosphate <=> 4-Hydroxy-3-polyprenylbenzoate. all-trans-Polyprenyl diphosphate + 4-Hydroxybenzoate <=> 4-Hydroxy-3-polyprenylbenzoate + Diphosphate (R05000, EC 2.5.1.39). Catalysed by 4-hydroxybenzoate polyprenyltransferase: THL1_5645.
Step 3: 4-Hydroxy-3-polyprenylbenzoate <=> 2-Polyprenylphenol. 2-Polyprenylphenol + CO2 <=> 4-Hydroxy-3-polyprenylbenzoate (R04985, EC 4.1.1.98). Catalysed by 4-hydroxy-3-polyprenylbenzoate decarboxylase: THL1_5508; flavin prenyltransferase: THL1_829, THL1_888.
Step 4: 2-Polyprenylphenol <=> 2-Polyprenyl-6-hydroxyphenol. 2-Polyprenylphenol + NADPH + H+ + Oxygen <=> 2-Polyprenyl-6-hydroxyphenol + NADP+ + H2O (R08768, EC 1.14.13.240). Catalysed by 2-polyprenylphenol 6-hydroxylase: THL1_5494.
Step 5: 2-Polyprenyl-6-hydroxyphenol <=> 2-Polyprenyl-6-methoxyphenol. 2-Polyprenyl-6-hydroxyphenol + S-Adenosyl-L-methionine <=> 2-Polyprenyl-6-methoxyphenol + S-Adenosyl-L-homocysteine (R08769, EC 2.1.1.222). Catalysed by 2-polyprenyl-6-hydroxyphenyl methylase / 3-demethylubiquinone-9 3-methyltransferase: THL1_3887.
Step 6: 2-Polyprenyl-6-methoxyphenol <=> 2-Methoxy-6-all-trans-polyprenyl-1,4-benzoquinol. 2-Polyprenyl-6-methoxyphenol + Oxygen <=> 2-Methoxy-6-all-trans-polyprenyl-1,4-benzoquinol + H2O (R12658, EC 1.14.13.-). Catalysed by 2-octaprenyl-6-methoxyphenol hydroxylase: THL1_5495.
Step 7: 2-Methoxy-6-all-trans-polyprenyl-1,4-benzoquinol <=> 5-Methoxy-2-methyl-3-(all-trans-polyprenyl)benzene-1,4-diol. S-Adenosyl-L-methionine + 2-Methoxy-6-all-trans-polyprenyl-1,4-benzoquinol <=> S-Adenosyl-L-homocysteine + 5-Methoxy-2-methyl-3-(all-trans-polyprenyl)benzene-1,4-diol (R09737, EC 2.1.1.201). Catalysed by demethylmenaquinone methyltransferase / 2-methoxy-6-polyprenyl-1,4-benzoquinol methylase: THL1_5325.
Step 8: 5-Methoxy-2-methyl-3-(all-trans-polyprenyl)benzene-1,4-diol <=> 3-Demethylubiquinol. 5-Methoxy-2-methyl-3-(all-trans-polyprenyl)benzene-1,4-diol + Reduced acceptor + Oxygen <=> 3-Demethylubiquinol + Acceptor + H2O (R12067, EC 1.14.99.60). Catalysed by 3-demethoxyubiquinol 3-hydroxylase: THL1_674.
Step 9: 3-Demethylubiquinol <=> Ubiquinol. S-Adenosyl-L-methionine + 3-Demethylubiquinol <=> S-Adenosyl-L-homocysteine + Ubiquinol (R12657, EC 2.1.1.64). Catalysed by 2-polyprenyl-6-hydroxyphenyl methylase / 3-demethylubiquinone-9 3-methyltransferase: THL1_3887.

Lysine degradation, bacteria, L-lysine => D-lysine => succinate (module M00960, complete in this genome)
Step 1: L-Lysine <=> D-Lysine (R00460, EC 5.1.1.10). Catalysed by amino-acid racemase: THL1_5288; amino-acid racemase: THL1_2972.
Step 2: D-Lysine <=> 6-Amino-2-oxohexanoate (R13034). Catalysed by D-lysine oxidase: THL1_215.
Step 3: 6-Amino-2-oxohexanoate <=> Delta1-Piperideine-2-carboxylate. 6-Amino-2-oxohexanoate <=> Delta1-Piperideine-2-carboxylate + H2O (R04175). Non-enzymatic.
Step 4: Delta1-Piperideine-2-carboxylate <=> L-Pipecolate. L-Pipecolate + NADP+ <=> Delta1-Piperideine-2-carboxylate + NADPH + H+ (R02203, EC 1.5.1.21). Catalysed by delta1-piperideine-2-carboxylate reductase: THL1_210, THL1_3349.
Step 5: L-Pipecolate <=> (S)-2,3,4,5-Tetrahydropyridine-2-carboxylate. (S)-2,3,4,5-Tetrahydropyridine-2-carboxylate <=> L-Pipecolate (R08414). Catalysed by L-pipecolate oxidase: THL1_2746, THL1_5179.
Step 6: (S)-2,3,4,5-Tetrahydropyridine-2-carboxylate <=> L-2-Aminoadipate 6-semialdehyde. Reaction R02317. No gene is listed for this step.
Step 7: L-2-Aminoadipate 6-semialdehyde <=> L-2-Aminoadipate (R13037). Catalysed by L-aminoadipate-semialdehyde dehydrogenase: THL1_2745, THL1_5180.
Step 8: L-2-Aminoadipate <=> 2-Oxoadipate. L-2-Aminoadipate + 2-Oxoglutarate <=> 2-Oxoadipate + L-Glutamate (R01939, EC 2.6.1.39). Catalysed by 2-aminoadipate transaminase: THL1_3703; 2-aminoadipate transaminase: THL1_2743.
Step 9: 2-Oxoadipate <=> (R)-2-Hydroxyglutarate. 2-Oxoadipate + Oxygen <=> (R)-2-Hydroxyglutarate + CO2 (R13011, EC 1.13.11.93). Catalysed by 2-oxoadipate dioxygenase/decarboxylase: THL1_2740.
Step 10: (R)-2-Hydroxyglutarate <=> 2-Oxoglutarate (R13036, EC 1.1.-.-). Catalysed by (R)-2-hydroxyglutarate dehydrogenase: THL1_2742.
Step 11: 2-Oxoglutarate <=> Succinate. Reaction R12216 (THL1_1563, THL1_561), as in step 5 of module M00957.

Deoxyribonucleotide biosynthesis, ADP/GDP/CDP/UDP => dATP/dGTP/dCTP/dUTP (module M00053, complete in this genome)
Step 1: ADP <=> dADP. dADP + Thioredoxin disulfide + H2O <=> Thioredoxin + ADP (R02017, EC 1.17.4.1). Catalysed by ribonucleoside-diphosphate reductase alpha chain: THL1_1790, THL1_69; ribonucleoside-diphosphate reductase beta chain: THL1_1789.
Step 2: dADP <=> dATP. ATP + dADP <=> ADP + dATP (R01137, EC 2.7.4.6). Catalysed by nucleoside-diphosphate kinase: THL1_1192.
Step 3: New starting compound: GDP <=> dGDP. dGDP + Thioredoxin disulfide + H2O <=> GDP + Thioredoxin (R02019, EC 1.17.4.1). Catalysed by ribonucleoside-diphosphate reductase alpha chain: THL1_1790, THL1_69; ribonucleoside-diphosphate reductase beta chain: THL1_1789.
Step 4: dGDP <=> dGTP. ATP + dGDP <=> ADP + dGTP (R01857, EC 2.7.4.6). Catalysed by nucleoside-diphosphate kinase: THL1_1192.
Step 5: New starting compound: CDP <=> dCDP. dCDP + Thioredoxin disulfide + H2O <=> Thioredoxin + CDP (R02024, EC 1.17.4.1). Catalysed by ribonucleoside-diphosphate reductase alpha chain: THL1_1790, THL1_69; ribonucleoside-diphosphate reductase beta chain: THL1_1789.
Step 6: dCDP <=> dCTP. ATP + dCDP <=> ADP + dCTP (R02326, EC 2.7.4.6). Catalysed by nucleoside-diphosphate kinase: THL1_1192.
Step 7: New starting compound: UDP <=> dUDP. dUDP + Thioredoxin disulfide + H2O <=> Thioredoxin + UDP (R02018, EC 1.17.4.1). Catalysed by ribonucleoside-diphosphate reductase alpha chain: THL1_1790, THL1_69; ribonucleoside-diphosphate reductase beta chain: THL1_1789.
Step 8: dUDP <=> dUTP. ATP + dUDP <=> ADP + dUTP (R02331, EC 2.7.4.6). Catalysed by nucleoside-diphosphate kinase: THL1_1192.

Gluconeogenesis, oxaloacetate => fructose-6P (module M00003, complete in this genome)
Step 1: Oxaloacetate <=> Phosphoenolpyruvate. ATP + Oxaloacetate <=> ADP + Phosphoenolpyruvate + CO2 (R00341, EC 4.1.1.49). Catalysed by phosphoenolpyruvate carboxykinase (ATP): THL1_5467.
Step 2: Phosphoenolpyruvate <=> 2-Phospho-D-glycerate. 2-Phospho-D-glycerate <=> Phosphoenolpyruvate + H2O (R00658, EC 4.2.1.11). Catalysed by enolase 1/2/3: THL1_4550.
Step 3: 2-Phospho-D-glycerate <=> 3-Phospho-D-glycerate (R01518, EC 5.4.2.12). Catalysed by 2,3-bisphosphoglycerate-independent phosphoglycerate mutase: THL1_5385.
Step 4: 3-Phospho-D-glycerate <=> 3-Phospho-D-glyceroyl phosphate. ATP + 3-Phospho-D-glycerate <=> ADP + 3-Phospho-D-glyceroyl phosphate (R01512, EC 2.7.2.3). Catalysed by phosphoglycerate kinase: THL1_323.
Step 5: 3-Phospho-D-glyceroyl phosphate <=> D-Glyceraldehyde 3-phosphate. D-Glyceraldehyde 3-phosphate + Orthophosphate + NAD+ <=> 3-Phospho-D-glyceroyl phosphate + NADH + H+ (R01061, EC 1.2.1.12). Catalysed by glyceraldehyde 3-phosphate dehydrogenase (phosphorylating): THL1_1654, THL1_2140.
Step 6: D-Glyceraldehyde 3-phosphate <=> Glycerone phosphate (R01015, EC 5.3.1.1). Catalysed by triosephosphate isomerase (TIM): THL1_4923.
Step 7: Glycerone phosphate + D-Glyceraldehyde 3-phosphate <=> D-Fructose 1,6-bisphosphate. D-Fructose 1,6-bisphosphate <=> Glycerone phosphate + D-Glyceraldehyde 3-phosphate (R01068, EC 4.1.2.13). Catalysed by fructose-bisphosphate aldolase, class II: THL1_325.
Step 8: D-Fructose 1,6-bisphosphate <=> D-Fructose 6-phosphate. D-Fructose 1,6-bisphosphate + H2O <=> D-Fructose 6-phosphate + Orthophosphate (R00762, EC 3.1.3.11). Catalysed by fructose-1,6-bisphosphatase I: THL1_5358.

Benzoate degradation, benzoate => catechol / methylbenzoate => methylcatechol (module M00551, complete in this genome)
Step 1: Benzoate <=> (1R,6S)-1,6-Dihydroxycyclohexa-2,4-diene-1-carboxylate. Benzoate + NADH + H+ + Oxygen <=> (1R,6S)-1,6-Dihydroxycyclohexa-2,4-diene-1-carboxylate + NAD+ (R05621, EC 1.14.12.10). Catalysed by benzoate/toluate 1,2-dioxygenase subunit alpha: THL1_2892; benzoate/toluate 1,2-dioxygenase subunit beta: THL1_2893; benzoate/toluate 1,2-dioxygenase reductase component: THL1_2894.
Step 2: (1R,6S)-1,6-Dihydroxycyclohexa-2,4-diene-1-carboxylate <=> Catechol. (1R,6S)-1,6-Dihydroxycyclohexa-2,4-diene-1-carboxylate + NAD+ <=> Catechol + NADH + CO2 + H+ (R00813, EC 1.3.1.25). Catalysed by dihydroxycyclohexadiene carboxylate dehydrogenase: THL1_2895.
Step 3: New starting compound: Toluate <=> cis-1,2-Dihydroxy-4-methylcyclohexa-3,5-diene-1-carboxylate. Toluate + Oxygen + NADH + H+ <=> cis-1,2-Dihydroxy-4-methylcyclohexa-3,5-diene-1-carboxylate + NAD+ (R05290, EC 1.14.12.-). Catalysed by benzoate/toluate 1,2-dioxygenase subunit alpha: THL1_2892; benzoate/toluate 1,2-dioxygenase subunit beta: THL1_2893; benzoate/toluate 1,2-dioxygenase reductase component: THL1_2894.
Step 4: cis-1,2-Dihydroxy-4-methylcyclohexa-3,5-diene-1-carboxylate <=> 4-Methylcatechol. cis-1,2-Dihydroxy-4-methylcyclohexa-3,5-diene-1-carboxylate + NAD+ <=> 4-Methylcatechol + CO2 + NADH + H+ (R05292, EC 1.3.1.67). Catalysed by dihydroxycyclohexadiene carboxylate dehydrogenase: THL1_2895.
Step 5: New starting compound: o-Toluate <=> 1,2-Dihydroxy-6-methylcyclohexa-3,5-dienecarboxylate. o-Toluate + Oxygen + NADH + H+ <=> 1,2-Dihydroxy-6-methylcyclohexa-3,5-dienecarboxylate + NAD+ (R05428, EC 1.14.12.-). Catalysed by benzoate/toluate 1,2-dioxygenase subunit alpha: THL1_2892; benzoate/toluate 1,2-dioxygenase subunit beta: THL1_2893; benzoate/toluate 1,2-dioxygenase reductase component: THL1_2894.
Step 6: 1,2-Dihydroxy-6-methylcyclohexa-3,5-dienecarboxylate <=> 2,3-Dihydroxytoluene. 1,2-Dihydroxy-6-methylcyclohexa-3,5-dienecarboxylate + NAD+ <=> 2,3-Dihydroxytoluene + NADH + CO2 + H+ (R05314, EC 1.3.1.68). Catalysed by dihydroxycyclohexadiene carboxylate dehydrogenase: THL1_2895.
Step 7: New starting compound: m-Methylbenzoate <=> 1,6-Dihydroxy-5-methylcyclohexa-2,4-dienecarboxylate. m-Methylbenzoate + NADH + Oxygen + H+ <=> 1,6-Dihydroxy-5-methylcyclohexa-2,4-dienecarboxylate + NAD+ (R05665, EC 1.14.12.-). Catalysed by benzoate/toluate 1,2-dioxygenase subunit alpha: THL1_2892; benzoate/toluate 1,2-dioxygenase subunit beta: THL1_2893; benzoate/toluate 1,2-dioxygenase reductase component: THL1_2894.
Step 8: 1,6-Dihydroxy-5-methylcyclohexa-2,4-dienecarboxylate <=> 2,3-Dihydroxytoluene. 1,6-Dihydroxy-5-methylcyclohexa-2,4-dienecarboxylate + NAD+ <=> 2,3-Dihydroxytoluene + CO2 + NADH + H+ (R05309, EC 1.3.1.-). Catalysed by dihydroxycyclohexadiene carboxylate dehydrogenase: THL1_2895.

Siroheme biosynthesis, glutamyl-tRNA => siroheme (module M00846, complete in this genome)
Step 1: L-Glutamyl-tRNA(Glu) <=> (S)-4-Amino-5-oxopentanoate. Reaction R04109 (THL1_4840), as in step 2 of module M00121.
Step 2: (S)-4-Amino-5-oxopentanoate <=> 5-Aminolevulinate. Reaction R02272 (THL1_5709, THL1_869), as in step 3 of module M00121.
Step 3: 5-Aminolevulinate <=> Porphobilinogen. Reaction R00036 (THL1_5513), as in step 4 of module M00121.
Step 4: Porphobilinogen <=> Hydroxymethylbilane. Reaction R00084 (THL1_5535), as in step 5 of module M00121.
Step 5: Hydroxymethylbilane <=> Uroporphyrinogen III. Reaction R03165 (THL1_5534), as in step 6 of module M00121.
Step 6: Uroporphyrinogen III <=> Precorrin 2. 2 S-Adenosyl-L-methionine + Uroporphyrinogen III <=> 2 S-Adenosyl-L-homocysteine + Precorrin 2 (R03194, EC 2.1.1.107). Catalysed by uroporphyrin-III C-methyltransferase / precorrin-2 dehydrogenase / sirohydrochlorin ferrochelatase: THL1_2487; uroporphyrin-III C-methyltransferase: THL1_3667; uroporphyrin-III C-methyltransferase: THL1_5533.
Step 7: Precorrin 2 <=> Sirohydrochlorin. Precorrin 2 + NAD+ <=> Sirohydrochlorin + NADH + H+ (R03947, EC 1.3.1.76). Catalysed by uroporphyrin-III C-methyltransferase / precorrin-2 dehydrogenase / sirohydrochlorin ferrochelatase: THL1_2487.
Step 8: Sirohydrochlorin <=> Siroheme. Siroheme + 2 H+ <=> Fe2+ + Sirohydrochlorin (R02864, EC 4.99.1.4). Catalysed by uroporphyrin-III C-methyltransferase / precorrin-2 dehydrogenase / sirohydrochlorin ferrochelatase: THL1_2487.

PreQ1 biosynthesis, GTP => 7-Aminomethyl-7-deazaguanine (module M00988, complete in this genome)
Step 1: GTP <=> Formamidopyrimidine nucleoside triphosphate. GTP + H2O <=> Formamidopyrimidine nucleoside triphosphate (R00428, EC 3.5.4.16). Catalysed by GTP cyclohydrolase IA: THL1_3701, THL1_4765; GTP cyclohydrolase IB: THL1_5728.
Step 2: Formamidopyrimidine nucleoside triphosphate <=> 2,5-Diaminopyrimidine nucleoside triphosphate. Formamidopyrimidine nucleoside triphosphate + H2O <=> 2,5-Diaminopyrimidine nucleoside triphosphate + Formate (R05046, EC 3.5.4.16). Catalysed by GTP cyclohydrolase IA: THL1_3701, THL1_4765; GTP cyclohydrolase IB: THL1_5728.
Step 3: 2,5-Diaminopyrimidine nucleoside triphosphate <=> 2,5-Diamino-6-(5'-triphosphoryl-3',4'-trihydroxy-2'-oxopentyl)-amino-4-oxopyrimidine (R05048, EC 3.5.4.16). Catalysed by GTP cyclohydrolase IA: THL1_3701, THL1_4765; GTP cyclohydrolase IB: THL1_5728.
Step 4: 2,5-Diamino-6-(5'-triphosphoryl-3',4'-trihydroxy-2'-oxopentyl)-amino-4-oxopyrimidine <=> 7,8-Dihydroneopterin 3'-triphosphate. 7,8-Dihydroneopterin 3'-triphosphate + H2O <=> 2,5-Diamino-6-(5'-triphosphoryl-3',4'-trihydroxy-2'-oxopentyl)-amino-4-oxopyrimidine (R04639, EC 3.5.4.16). Catalysed by GTP cyclohydrolase IA: THL1_3701, THL1_4765; GTP cyclohydrolase IB: THL1_5728.
Step 5: 7,8-Dihydroneopterin 3'-triphosphate <=> 6-Carboxy-5,6,7,8-tetrahydropterin. 7,8-Dihydroneopterin 3'-triphosphate + H2O <=> 6-Carboxy-5,6,7,8-tetrahydropterin + Acetaldehyde + Triphosphate (R09959, EC 4.1.2.50). Catalysed by 6-pyruvoyltetrahydropterin/6-carboxytetrahydropterin synthase: THL1_3408.
Step 6: 6-Carboxy-5,6,7,8-tetrahydropterin <=> 7-Carboxy-7-carbaguanine. 6-Carboxy-5,6,7,8-tetrahydropterin <=> 7-Carboxy-7-carbaguanine + Ammonia (R10002, EC 4.3.99.3). Catalysed by 7-carboxy-7-deazaguanine synthase: THL1_4460.
Step 7: 7-Carboxy-7-carbaguanine <=> 7-Cyano-7-carbaguanine. 2 ATP + Ammonia + 7-Carboxy-7-carbaguanine <=> 2 AMP + 2 Diphosphate + 7-Cyano-7-carbaguanine (R09978, EC 6.3.4.20). Catalysed by 7-cyano-7-deazaguanine synthase: THL1_4459.
Step 8: 7-Cyano-7-carbaguanine <=> 7-Aminomethyl-7-carbaguanine. 7-Aminomethyl-7-carbaguanine + 2 NADP+ <=> 7-Cyano-7-carbaguanine + 2 NADPH + 2 H+ (R07605, EC 1.7.1.13). Catalysed by 7-cyano-7-deazaguanine reductase: THL1_3326.

Shikimate pathway, phosphoenolpyruvate + erythrose-4P => chorismate (module M00022, complete in this genome)
Step 1: Phosphoenolpyruvate + D-Erythrose 4-phosphate <=> 2-Dehydro-3-deoxy-D-arabino-heptonate 7-phosphate. Phosphoenolpyruvate + D-Erythrose 4-phosphate + H2O <=> 2-Dehydro-3-deoxy-D-arabino-heptonate 7-phosphate + Orthophosphate (R01826, EC 2.5.1.54). Catalysed by 3-deoxy-7-phosphoheptulonate synthase: THL1_2313, THL1_2361, THL1_749.
Step 2: 2-Dehydro-3-deoxy-D-arabino-heptonate 7-phosphate <=> 3-Dehydroquinate. 2-Dehydro-3-deoxy-D-arabino-heptonate 7-phosphate <=> 3-Dehydroquinate + Orthophosphate (R03083, EC 4.2.3.4). Catalysed by 3-dehydroquinate synthase: THL1_5298.
Step 3: 3-Dehydroquinate <=> 3-Dehydroshikimate. 3-Dehydroquinate <=> 3-Dehydroshikimate + H2O (R03084, EC 4.2.1.10). Catalysed by 3-dehydroquinate dehydratase II: THL1_2539, THL1_5131.
Step 4: 3-Dehydroshikimate <=> Shikimate. Shikimate + NADP+ <=> 3-Dehydroshikimate + NADPH + H+ (R02413, EC 1.1.1.25). Catalysed by shikimate dehydrogenase: THL1_27.
Step 5: Shikimate <=> Shikimate 3-phosphate. ATP + Shikimate <=> ADP + Shikimate 3-phosphate (R02412, EC 2.7.1.71). Catalysed by shikimate kinase: THL1_5299.
Step 6: Shikimate 3-phosphate <=> 5-O-(1-Carboxyvinyl)-3-phosphoshikimate. Phosphoenolpyruvate + Shikimate 3-phosphate <=> Orthophosphate + 5-O-(1-Carboxyvinyl)-3-phosphoshikimate (R03460, EC 2.5.1.19). Catalysed by cyclohexadieny/prephenate dehydrogenase / 3-phosphoshikimate 1-carboxyvinyltransferase: THL1_3880.
Step 7: 5-O-(1-Carboxyvinyl)-3-phosphoshikimate <=> Chorismate. 5-O-(1-Carboxyvinyl)-3-phosphoshikimate <=> Chorismate + Orthophosphate (R01714, EC 4.2.3.5). Catalysed by chorismate synthase: THL1_3694.

Pyridoxal phosphate biosynthesis, erythrose-4P => pyridoxal-P (module M00124, complete in this genome)
Step 1: D-Erythrose 4-phosphate <=> 4-Phospho-D-erythronate. D-Erythrose 4-phosphate + NAD+ + H2O <=> 4-Phospho-D-erythronate + NADH + H+ (R01825, EC 1.2.1.72). Catalysed by D-erythrose 4-phosphate dehydrogenase: THL1_322.
Step 2: 4-Phospho-D-erythronate <=> 2-Oxo-3-hydroxy-4-phosphobutanoate. 4-Phospho-D-erythronate + NAD+ <=> 2-Oxo-3-hydroxy-4-phosphobutanoate + NADH + H+ (R04210, EC 1.1.1.290). Catalysed by erythronate-4-phosphate dehydrogenase: THL1_3787.
Step 3: 2-Oxo-3-hydroxy-4-phosphobutanoate <=> O-Phospho-4-hydroxy-L-threonine. O-Phospho-4-hydroxy-L-threonine + 2-Oxoglutarate <=> 2-Oxo-3-hydroxy-4-phosphobutanoate + L-Glutamate (R05085, EC 2.6.1.52). Catalysed by phosphoserine aminotransferase: THL1_3883.
Step 4: O-Phospho-4-hydroxy-L-threonine <=> 2-Amino-3-oxo-4-phosphonooxybutyrate. O-Phospho-4-hydroxy-L-threonine + NAD+ <=> 2-Amino-3-oxo-4-phosphonooxybutyrate + NADH + H+ (R05681, EC 1.1.1.262). Catalysed by 4-hydroxythreonine-4-phosphate dehydrogenase: THL1_1952, THL1_519.
Step 5: 2-Amino-3-oxo-4-phosphonooxybutyrate <=> 3-Amino-2-oxopropyl phosphate. 2-Amino-3-oxo-4-phosphonooxybutyrate <=> 3-Amino-2-oxopropyl phosphate + CO2 (R07406, EC 1.1.1.262). Catalysed by 4-hydroxythreonine-4-phosphate dehydrogenase: THL1_1952, THL1_519.
Step 6: 3-Amino-2-oxopropyl phosphate <=> Pyridoxine phosphate. 3-Amino-2-oxopropyl phosphate + 1-Deoxy-D-xylulose 5-phosphate <=> Pyridoxine phosphate + Orthophosphate + 2 H2O (R05838, EC 2.6.99.2). Catalysed by pyridoxine 5-phosphate synthase: THL1_4305.
Step 7: Pyridoxine phosphate <=> Pyridoxal phosphate. Pyridoxine phosphate + Oxygen <=> Hydrogen peroxide + Pyridoxal phosphate (R00278, EC 1.4.3.5). Catalysed by pyridoxamine 5'-phosphate oxidase: THL1_1644.

Betaine degradation, bacteria, betaine => pyruvate (module M00975, complete in this genome)
Step 1: Betaine <=> N,N-Dimethylglycine. Betaine + NADH + H+ + Oxygen <=> N,N-Dimethylglycine + NAD+ + Formaldehyde + H2O (R13016, EC 1.14.13.251). Catalysed by glycine betaine monooxygenase A: THL1_2937, THL1_375; glycine betaine monooxygenase B: THL1_376.
Step 2: N,N-Dimethylglycine <=> Sarcosine. N,N-Dimethylglycine + 2 Oxidized ferredoxin + H2O <=> Sarcosine + Formaldehyde + 2 Reduced ferredoxin + 2 H+ (R13028, EC 1.5.7.3). Catalysed by N,N-dimethylglycine/sarcosine dehydrogenase: THL1_354; N,N-dimethylglycine/sarcosine dehydrogenase ferredoxin subunit: THL1_353; N,N-dimethylglycine/sarcosine catabolism electron transfer flavoprotein subunit alpha: THL1_351; N,N-dimethylglycine/sarcosine catabolism electron transfer flavoprotein subunit beta: THL1_350.
Step 3: Sarcosine <=> Glycine. Sarcosine + H2O + Oxygen <=> Glycine + Formaldehyde + Hydrogen peroxide (R00610, EC 1.5.3.1). Catalysed by sarcosine oxidase, subunit alpha: THL1_1468, THL1_395; sarcosine oxidase, subunit beta: THL1_1470, THL1_393; sarcosine oxidase, subunit delta: THL1_1469, THL1_394; sarcosine oxidase, subunit gamma: THL1_1467, THL1_396. Alternatively: Sarcosine + Tetrahydrofolate + Oxygen <=> Glycine + 5,10-Methylenetetrahydrofolate + Hydrogen peroxide (R12967, EC 1.5.3.24). Catalysed by sarcosine oxidase, subunit alpha: THL1_1468, THL1_395; sarcosine oxidase, subunit beta: THL1_1470, THL1_393; sarcosine oxidase, subunit delta: THL1_1469, THL1_394; sarcosine oxidase, subunit gamma: THL1_1467, THL1_396. Alternatively: Sarcosine + 2 Oxidized ferredoxin + H2O <=> Glycine + Formaldehyde + 2 Reduced ferredoxin + 2 H+ (R13029, EC 1.5.7.3). Catalysed by N,N-dimethylglycine/sarcosine dehydrogenase: THL1_354; N,N-dimethylglycine/sarcosine dehydrogenase ferredoxin subunit: THL1_353; N,N-dimethylglycine/sarcosine catabolism electron transfer flavoprotein subunit alpha: THL1_351; N,N-dimethylglycine/sarcosine catabolism electron transfer flavoprotein subunit beta: THL1_350.
Step 4: Glycine <=> L-Serine. 5,10-Methylenetetrahydrofolate + Glycine + H2O <=> Tetrahydrofolate + L-Serine (R00945, EC 2.1.2.1). Catalysed by glycine hydroxymethyltransferase: THL1_392, THL1_4389, THL1_950.
Step 5: L-Serine <=> Pyruvate. L-Serine <=> Pyruvate + Ammonia (R00220, EC 4.3.1.17, 4.3.1.19). Catalysed by L-serine dehydratase: THL1_2831, THL1_347, THL1_381, THL1_4390; threonine dehydratase: THL1_2810, THL1_285.

UDP-MurNAc biosynthesis, Fru-6P => UDP-MurNAc (module M00995, complete in this genome)
Step 1: D-Fructose 6-phosphate <=> D-Glucosamine 6-phosphate. L-Glutamine + D-Fructose 6-phosphate <=> L-Glutamate + D-Glucosamine 6-phosphate (R00768, EC 2.6.1.16). Catalysed by glutamine---fructose-6-phosphate transaminase (isomerizing): THL1_5730.
Step 2: D-Glucosamine 6-phosphate <=> alpha-D-Glucosamine 1-phosphate. alpha-D-Glucosamine 1-phosphate <=> D-Glucosamine 6-phosphate (R02060, EC 5.4.2.10). Catalysed by phosphoglucosamine mutase: THL1_4924.
Step 3: alpha-D-Glucosamine 1-phosphate <=> N-Acetyl-alpha-D-glucosamine 1-phosphate. Acetyl-CoA + alpha-D-Glucosamine 1-phosphate <=> CoA + N-Acetyl-alpha-D-glucosamine 1-phosphate (R05332, EC 2.3.1.157). Catalysed by bifunctional UDP-N-acetylglucosamine pyrophosphorylase / glucosamine-1-phosphate N-acetyltransferase: THL1_5732.
Step 4: N-Acetyl-alpha-D-glucosamine 1-phosphate <=> UDP-N-acetyl-alpha-D-glucosamine. UTP + N-Acetyl-alpha-D-glucosamine 1-phosphate <=> Diphosphate + UDP-N-acetyl-alpha-D-glucosamine (R00416, EC 2.7.7.23). Catalysed by bifunctional UDP-N-acetylglucosamine pyrophosphorylase / glucosamine-1-phosphate N-acetyltransferase: THL1_5732.
Step 5: UDP-N-acetyl-alpha-D-glucosamine <=> UDP-N-acetyl-3-(1-carboxyvinyl)-D-glucosamine. Phosphoenolpyruvate + UDP-N-acetyl-alpha-D-glucosamine <=> UDP-N-acetyl-3-(1-carboxyvinyl)-D-glucosamine + Orthophosphate (R00660, EC 2.5.1.7). Catalysed by UDP-N-acetylglucosamine 1-carboxyvinyltransferase: THL1_1085.
Step 6: UDP-N-acetyl-3-(1-carboxyvinyl)-D-glucosamine <=> UDP-N-acetylmuramate. UDP-N-acetylmuramate + NAD+ <=> UDP-N-acetyl-3-(1-carboxyvinyl)-D-glucosamine + NADH + H+ (R03191, EC 1.3.1.98). Catalysed by UDP-N-acetylmuramate dehydrogenase: THL1_2164, THL1_801. Alternatively: UDP-N-acetylmuramate + NADP+ <=> UDP-N-acetyl-3-(1-carboxyvinyl)-D-glucosamine + NADPH + H+ (R03192, EC 1.3.1.98). Catalysed by UDP-N-acetylmuramate dehydrogenase: THL1_2164, THL1_801.

Tryptophan biosynthesis, chorismate => tryptophan (module M00023, complete in this genome)
Step 1: Chorismate <=> Anthranilate. Chorismate + Ammonia <=> Anthranilate + Pyruvate + H2O (R00985, EC 4.1.3.27). Catalysed by anthranilate synthase component I: THL1_534; anthranilate synthase component II: THL1_668. Alternatively: Chorismate + L-Glutamine <=> Anthranilate + Pyruvate + L-Glutamate (R00986, EC 4.1.3.27). Catalysed by anthranilate synthase component I: THL1_534; anthranilate synthase component II: THL1_668.
Step 2: Anthranilate <=> N-(5-Phospho-D-ribosyl)anthranilate. N-(5-Phospho-D-ribosyl)anthranilate + Diphosphate <=> Anthranilate + 5-Phospho-alpha-D-ribose 1-diphosphate (R01073, EC 2.4.2.18). Catalysed by anthranilate phosphoribosyltransferase: THL1_669.
Step 3: N-(5-Phospho-D-ribosyl)anthranilate <=> 1-(2-Carboxyphenylamino)-1-deoxy-D-ribulose 5-phosphate (R03509, EC 5.3.1.24). Catalysed by phosphoribosylanthranilate isomerase: THL1_2025.
Step 4: 1-(2-Carboxyphenylamino)-1-deoxy-D-ribulose 5-phosphate <=> Indoleglycerol phosphate. 1-(2-Carboxyphenylamino)-1-deoxy-D-ribulose 5-phosphate <=> Indoleglycerol phosphate + CO2 + H2O (R03508, EC 4.1.1.48). Catalysed by indole-3-glycerol phosphate synthase: THL1_670.
Step 5: Indoleglycerol phosphate <=> L-Tryptophan. L-Serine + Indoleglycerol phosphate <=> L-Tryptophan + D-Glyceraldehyde 3-phosphate + H2O (R02722, EC 4.2.1.20). Catalysed by tryptophan synthase alpha chain: THL1_33; tryptophan synthase beta chain: THL1_34.

Glyoxylate cycle (module M00012, complete in this genome)
Step 1: Acetyl-CoA + Oxaloacetate <=> Citrate. Reaction R00351 (THL1_2172, THL1_3679), as in step 1 of module M00009.
Step 2: Citrate <=> cis-Aconitate. Reaction R01325 (THL1_3656, THL1_3795), as in step 2 of module M00009.
Step 3: cis-Aconitate <=> Isocitrate. Reaction R01900 (THL1_3656, THL1_3795), as in step 2 of module M00009.
Step 4: Isocitrate <=> Glyoxylate. Isocitrate <=> Succinate + Glyoxylate (R00479, EC 4.1.3.1). Catalysed by isocitrate/methylisocitrate lyase: THL1_2464.
Step 5: Acetyl-CoA + Glyoxylate <=> (S)-Malate. (S)-Malate + CoA <=> Acetyl-CoA + H2O + Glyoxylate (R00472, EC 2.3.3.9). Catalysed by malate synthase: THL1_423.
Step 6: (S)-Malate <=> Oxaloacetate. Reaction R00342 (THL1_2223), as in step 10 of module M00009.

NAD biosynthesis, aspartate => quinolinate => NAD (module M00115, complete in this genome)
Step 1: L-Aspartate <=> Iminoaspartate. L-Aspartate + Oxygen <=> Iminoaspartate + Hydrogen peroxide (R00481, EC 1.4.3.16). Catalysed by L-aspartate oxidase: THL1_4316.
Step 2: Iminoaspartate <=> Quinolinate. Quinolinate + 2 H2O + Orthophosphate <=> Iminoaspartate + Glycerone phosphate (R04292, EC 2.5.1.72). Catalysed by quinolinate synthase: THL1_4458.
Step 3: Quinolinate <=> Nicotinate D-ribonucleotide. Nicotinate D-ribonucleotide + Diphosphate + CO2 <=> Quinolinate + 5-Phospho-alpha-D-ribose 1-diphosphate (R03348, EC 2.4.2.19). Catalysed by nicotinate-nucleotide pyrophosphorylase (carboxylating): THL1_1020.
Step 4: Nicotinate D-ribonucleotide <=> Deamino-NAD+. ATP + Nicotinate D-ribonucleotide <=> Diphosphate + Deamino-NAD+ (R03005, EC 2.7.7.18). Catalysed by nicotinate-nucleotide adenylyltransferase: THL1_844.
Step 5: Deamino-NAD+ <=> NAD+. ATP + Deamino-NAD+ + Ammonia <=> AMP + Diphosphate + NAD+ (R00189, EC 6.3.1.5). Catalysed by NAD+ synthase: THL1_1628. Alternatively: ATP + Deamino-NAD+ + L-Glutamine + H2O <=> AMP + Diphosphate + NAD+ + L-Glutamate (R00257, EC 6.3.5.1). Catalysed by NAD+ synthase (glutamine-hydrolysing): THL1_995.

Pyrimidine deoxyribonucleotide biosynthesis, UDP => dTTP (module M00938, complete in this genome)
Step 1: UDP <=> dUDP. Reaction R02018 (THL1_1790, THL1_69, THL1_1789), as in step 7 of module M00053.
Step 2: dUDP <=> dUTP. Reaction R02331 (THL1_1192), as in step 8 of module M00053.
Step 3: dUTP <=> dUMP. dUTP + H2O <=> dUMP + Diphosphate (R02100, EC 3.6.1.23). Catalysed by dUTP diphosphatase: THL1_5615.
Step 4: dUMP <=> dTMP. dUMP + 5,10-Methylenetetrahydrofolate <=> Dihydrofolate + dTMP (R02101, EC 2.1.1.45). Catalysed by thymidylate synthase: THL1_198.
Step 5: dTMP <=> dTDP. ATP + dTMP <=> ADP + dTDP (R02094, EC 2.7.4.9). Catalysed by dTMP kinase: THL1_3746, THL1_3768.
Step 6: dTDP <=> dTTP. ATP + dTDP <=> ADP + dTTP (R02093, EC 2.7.4.6). Catalysed by nucleoside-diphosphate kinase: THL1_1192.

Adenine ribonucleotide degradation, AMP => Urate (module M00958, complete in this genome)
Step 1: AMP <=> IMP. Reaction R00181. No gene is listed for this step.
Step 2: IMP <=> Inosine. IMP + H2O <=> Inosine + Orthophosphate (R01126, EC 3.1.3.5, 3.1.3.-). Catalysed by 5'-nucleotidase: THL1_2365; 5'/3'-nucleotidase: THL1_1310, THL1_4542; GMP/IMP 5'-nucleotidase: THL1_5453.
Step 3: From the substrate of step 1: AMP <=> Adenosine. AMP + H2O <=> Adenosine + Orthophosphate (R00183, EC 3.1.3.5). Catalysed by 5'-nucleotidase: THL1_2365; 5'/3'-nucleotidase: THL1_1310, THL1_4542.
Step 4: Adenosine <=> Inosine. Adenosine + H2O <=> Inosine + Ammonia (R01560, EC 3.5.4.4). Catalysed by purine-nucleoside/S-methyl-5'-thioadenosine phosphorylase / adenosine deaminase: THL1_999.
Step 5: Inosine <=> Hypoxanthine. Inosine + Orthophosphate <=> Hypoxanthine + alpha-D-Ribose 1-phosphate (R01863, EC 2.4.2.1). Catalysed by purine-nucleoside/S-methyl-5'-thioadenosine phosphorylase / adenosine deaminase: THL1_999; purine/pyrimidine-nucleoside phosphorylase: THL1_2165.
Step 6: Hypoxanthine <=> Xanthine. Hypoxanthine + NAD+ + H2O <=> Xanthine + NADH + H+ (R01768, EC 1.17.1.4). Catalysed by xanthine dehydrogenase small subunit: THL1_1919; xanthine dehydrogenase large subunit: THL1_1918.
Step 7: Xanthine <=> Urate. Xanthine + NAD+ + H2O <=> Urate + NADH + H+ (R02103, EC 1.17.1.4). Catalysed by xanthine dehydrogenase small subunit: THL1_1919; xanthine dehydrogenase large subunit: THL1_1918.

Guanine ribonucleotide biosynthesis, IMP => GDP,GTP (module M00050, complete in this genome)
Step 1: IMP <=> Xanthosine 5'-phosphate. IMP + NAD+ + H2O <=> Xanthosine 5'-phosphate + NADH + H+ (R01130, EC 1.1.1.205). Catalysed by IMP dehydrogenase: THL1_1209.
Step 2: Xanthosine 5'-phosphate <=> GMP. ATP + Xanthosine 5'-phosphate + Ammonia <=> AMP + Diphosphate + GMP (R01230, EC 6.3.5.2). Catalysed by GMP synthase (glutamine-hydrolysing): THL1_1210, THL1_2261. Alternatively: ATP + Xanthosine 5'-phosphate + L-Glutamine + H2O <=> AMP + Diphosphate + GMP + L-Glutamate (R01231, EC 6.3.5.2). Catalysed by GMP synthase (glutamine-hydrolysing): THL1_1210, THL1_2261.
Step 3: GMP <=> GDP. ATP + GMP <=> ADP + GDP (R00332, EC 2.7.4.8). Catalysed by guanylate kinase: THL1_5625.
Step 4: GDP <=> GTP. ATP + GDP <=> ADP + GTP (R00330, EC 2.7.4.6). Catalysed by nucleoside-diphosphate kinase: THL1_1192.

Pyrimidine ribonucleotide biosynthesis, UMP => UDP/UTP,CDP/CTP (module M00052, complete in this genome)
Step 1: UMP <=> UDP. ATP + UMP <=> ADP + UDP (R00158, EC 2.7.4.22). Catalysed by uridylate kinase: THL1_4568.
Step 2: UDP <=> UTP. ATP + UDP <=> ADP + UTP (R00156, EC 2.7.4.6). Catalysed by nucleoside-diphosphate kinase: THL1_1192.
